One subsystem of AGORA2 Staphylococcus aureus M1320, a genome-scale metabolic model of Staphylococcus aureus M1320, version 2.01: 4 reactions and 4 genes.

1. Adenine Phosphoribosyltransferase, EC 2.4.2.7, 2.4.2.8
   Adenine + 5-Phospho-alpha-D-ribose 1-diphosphate => AMP + Diphosphate  (cytosol)
   Genes: U7Q_RS09680

2. Guanine Phosphoribosyltransferase, EC 2.4.2.22, 2.4.2.7, 2.4.2.8
   Guanine + 5-Phospho-alpha-D-ribose 1-diphosphate => GMP + Diphosphate  (cytosol)
   Genes: U7Q_RS04185

3. Hypoxanthine Phosphoribosyltransferase (Hypoxanthine), EC 2.4.2.8
   Hypoxanthine + 5-Phospho-alpha-D-ribose 1-diphosphate => IMP + Diphosphate  (cytosol)
   Genes: U7Q_RS04185

4. uracil phosphoribosyltransferase, EC 2.4.2.9
   5-Phospho-alpha-D-ribose 1-diphosphate + uracil => Diphosphate + UMP  (cytosol)
   Genes: U7Q_RS07535 and (U7Q_RS07535 or U7Q_RS12200)

Subsystem: Nucleotide salvage pathway